Phosphotransferase system (PTS) - Methylocystis sp. SB2
KEGG pathway mesz02060
Organism: Methylocystis sp. SB2 (Prokaryotes > Bacteria > Alphaproteobacteria > Methylocystis)
Derived from the reference map by orthology, which does not show that the pathway is active here.
Only part of this genome's gene assignments is listed here.
Class: Environmental Information Processing > Membrane transport

## Genes
  ptsP (LNB28_15030): phosphotransferase system, enzyme I, PtsP [K08484; EC 2.7.3.9]
